One subsystem of AGORA2 Propionibacterium sp 5 U 42AFAA, a genome-scale metabolic model of Propionibacterium sp 5 U 42AFAA, version 2.01: 10 reactions and 9 genes.
Reactions are grouped by the subsystem they have in other AGORA2 strains.

reaction | equation | compartment | EC | gene rule | PMID
3-deoxy-D-arabino-heptulosonate 7-phosphate synthetase | D-Erythrose 4-phosphate + H2O + Phosphoenolpyruvate -> 2-Dehydro-3-deoxy-D-arabino-heptonate 7-phosphate + phosphate | cytoplasm | 4.1.2.15 | HMPREF1003_RS05280 and unknown genes | -
3-dehydroquinate synthase | 2-Dehydro-3-deoxy-D-arabino-heptonate 7-phosphate -> 3-Dehydroquinate + phosphate | cytoplasm | 4.2.3.4 | HMPREF1003_RS03225 | -
3-dehydroquinate dehydratase, irreversible | 3-Dehydroquinate -> 3-Dehydroshikimate + H2O | cytoplasm | 4.2.1.10 | HMPREF1003_RS02070 | -
shikimate dehydrogenase | 3-Dehydroshikimate + H+ + NADPH <-> NADP+ + Shikimate | cytoplasm | 1.1.1.25 | HMPREF1003_RS03235 | -
shikimate kinase | ATP + Shikimate -> ADP + H+ + Shikimate 5-phosphate | cytoplasm | 2.7.1.71 | - | -
3-phosphoshikimate 1-carboxyvinyltransferase | Phosphoenolpyruvate + Shikimate 5-phosphate <-> 5-O-(1-Carboxyvinyl)-3-phosphoshikimate + phosphate | cytoplasm | 2.5.1.19 | HMPREF1003_RS02825 | -
chorismate synthase | 5-O-(1-Carboxyvinyl)-3-phosphoshikimate -> chorismate + phosphate | cytoplasm | 4.2.3.5 | HMPREF1003_RS03230 | -
L-arogenate:2-oxoglutarate aminotransferase | L-Arogenate + Oxaloacetate <-> L-aspartate + Prephenate | cytoplasm | 2.6.1.57 | HMPREF1003_RS08675 | -
prephenate dehydratase | H+ + Prephenate -> CO2 + H2O + keto-phenylpyruvate | cytoplasm | 4.2.1.51 | HMPREF1003_RS09535 | -
Phenylalanine Transaminase | 2-Oxoglutarate + L-phenylalanine <-> L-glutamate + keto-phenylpyruvate | cytoplasm | 2.6.1.1, 2.6.1.42, 2.6.1.5, 2.6.1.57, 2.6.1.58, 2.6.1.9 | HMPREF1003_RS08675 and HMPREF1003_RS03375 | -

Genes: HMPREF1003_RS03230, HMPREF1003_RS05280, HMPREF1003_RS03225, HMPREF1003_RS02070, HMPREF1003_RS08675, HMPREF1003_RS03375, HMPREF1003_RS09535, HMPREF1003_RS02825, HMPREF1003_RS03235

Subsystem: Phenylalanine metabolism